Pyrimidine metabolism - Alteromonas macleodii ATCC 27126
KEGG pathway amac00240
Organism: Alteromonas macleodii ATCC 27126 (Prokaryotes > Bacteria > other Gammaproteobacteria > Alteromonas)
Projected from a reference pathway through KEGG orthologs, so not all of it need apply to this organism.
Class: Metabolism > Nucleotide metabolism

## Pyrimidine ribonucleotide biosynthesis, UMP => UDP/UTP,CDP/CTP (module M00052, complete in this genome)
1. UMP <=> UDP. ATP + UMP <=> ADP + UDP (R00158, EC 2.7.4.22). Catalysed by uridylate kinase: pyrH (MASE_04450).
2. UDP <=> UTP. ATP + UDP <=> ADP + UTP (R00156, EC 2.7.4.6). Catalysed by nucleoside-diphosphate kinase: MASE_12850.
3. UTP => CTP. ATP + UTP + Ammonia <=> ADP + Orthophosphate + CTP (R00571, EC 6.3.4.2). Catalysed by CTP synthase: pyrG (MASE_04195). Alternatively: ATP + UTP + L-Glutamine + H2O <=> ADP + Orthophosphate + CTP + L-Glutamate (R00573, EC 6.3.4.2). Catalysed by CTP synthase: pyrG.
4. CTP <=> CDP. ATP + CDP <=> ADP + CTP (R00570, EC 2.7.4.6). Catalysed by nucleoside-diphosphate kinase: MASE_12850.

## Pyrimidine degradation, uracil => 3-hydroxypropanoate (module M00939, complete in this genome)
1. Uracil => (Z)-3-Ureidoacrylate peracid. Uracil + Reduced FMN + Oxygen <=> (Z)-3-Ureidoacrylate peracid + FMN (R09936, EC 1.14.99.46). Catalysed by pyrimidine oxygenase: MASE_16140; flavin reductase: MASE_16115.
2. (Z)-3-Ureidoacrylate peracid => (Z)-3-Peroxyaminoacrylate. (Z)-3-Ureidoacrylate peracid + H2O <=> (Z)-3-Peroxyaminoacrylate + Carbamate (R09947, EC 3.5.1.110). Catalysed by ureidoacrylate peracid hydrolase: MASE_16135.
3. (Z)-3-Peroxyaminoacrylate <=> Aminoacrylate (R09982). Catalysed by aminoacrylate peracid reductase: MASE_16130.
4. Aminoacrylate => 3-Oxopropanoate. Aminoacrylate + H2O <=> 3-Oxopropanoate + Ammonia (R09983, EC 3.5.1.-). Catalysed by aminoacrylate hydrolase: MASE_16125.
5. 3-Oxopropanoate => 3-Hydroxypropanoate. 3-Hydroxypropanoate + NADP+ <=> 3-Oxopropanoate + NADPH + H+ (R09289, EC 1.1.1.-). Catalysed by 3-hydroxypropanoate dehydrogenase: MASE_16120.

## Deoxyribonucleotide biosynthesis, ADP/GDP/CDP/UDP => dATP/dGTP/dCTP/dUTP (module M00053, complete in this genome)
1. ADP => dADP. dADP + Thioredoxin disulfide + H2O <=> Thioredoxin + ADP (R02017, EC 1.17.4.1). Catalysed by ribonucleoside-diphosphate reductase alpha chain: MASE_10125; ribonucleoside-diphosphate reductase beta chain: nrdB (MASE_10130).
2. dADP => dATP. ATP + dADP <=> ADP + dATP (R01137, EC 2.7.4.6). Catalysed by nucleoside-diphosphate kinase: MASE_12850.
3. New starting compound: GDP => dGDP. dGDP + Thioredoxin disulfide + H2O <=> GDP + Thioredoxin (R02019, EC 1.17.4.1). Catalysed by ribonucleoside-diphosphate reductase alpha chain: MASE_10125; ribonucleoside-diphosphate reductase beta chain: nrdB.
4. dGDP => dGTP. ATP + dGDP <=> ADP + dGTP (R01857, EC 2.7.4.6). Catalysed by nucleoside-diphosphate kinase: MASE_12850.
5. New starting compound: CDP => dCDP. dCDP + Thioredoxin disulfide + H2O <=> Thioredoxin + CDP (R02024, EC 1.17.4.1). Catalysed by ribonucleoside-diphosphate reductase alpha chain: MASE_10125; ribonucleoside-diphosphate reductase beta chain: nrdB.
6. dCDP <=> dCTP. ATP + dCDP <=> ADP + dCTP (R02326, EC 2.7.4.6). Catalysed by nucleoside-diphosphate kinase: MASE_12850.
7. New starting compound: UDP => dUDP. dUDP + Thioredoxin disulfide + H2O <=> Thioredoxin + UDP (R02018, EC 1.17.4.1). Catalysed by ribonucleoside-diphosphate reductase alpha chain: MASE_10125; ribonucleoside-diphosphate reductase beta chain: nrdB.
8. dUDP <=> dUTP. ATP + dUDP <=> ADP + dUTP (R02331, EC 2.7.4.6). Catalysed by nucleoside-diphosphate kinase: MASE_12850.

## De novo pyrimidine biosynthesis, glutamine (+ PRPP) => UMP (module M00051, partly present)
1. L-Glutamine => Carbamoyl phosphate. 2 ATP + L-Glutamine + HCO3- + H2O <=> 2 ADP + Orthophosphate + L-Glutamate + Carbamoyl phosphate (R00575, EC 6.3.5.5). Catalysed by carbamoyl-phosphate synthase large subunit: MASE_04785, carB (MASE_06680); carbamoyl-phosphate synthase small subunit: MASE_06675.
2. Carbamoyl phosphate => N-Carbamoyl-L-aspartate. Carbamoyl phosphate + L-Aspartate <=> Orthophosphate + N-Carbamoyl-L-aspartate (R01397, EC 2.1.3.2). Catalysed by aspartate carbamoyltransferase catalytic subunit: MASE_01590.
3. N-Carbamoyl-L-aspartate <=> (S)-Dihydroorotate. (S)-Dihydroorotate + H2O <=> N-Carbamoyl-L-aspartate (R01993, EC 3.5.2.3). Catalysed by dihydroorotase: MASE_08055, MASE_17610.
4. (S)-Dihydroorotate <=> Orotate. (S)-Dihydroorotate + Quinone <=> Orotate + Hydroquinone (R01868, EC 1.3.5.2). Catalysed by dihydroorotate dehydrogenase: MASE_09640.
5. Orotate + 5-Phospho-alpha-D-ribose 1-diphosphate <=> Orotidine 5'-phosphate. Orotidine 5'-phosphate + Diphosphate <=> Orotate + 5-Phospho-alpha-D-ribose 1-diphosphate (R01870, EC 2.4.2.10). Catalysed by orotate phosphoribosyltransferase: pyrE (MASE_19645).
6. Orotidine 5'-phosphate => UMP. Orotidine 5'-phosphate <=> UMP + CO2 (R00965, EC 4.1.1.23). Catalysed by orotidine-5'-phosphate decarboxylase: MASE_10070.

## Pyrimidine deoxyribonucleotide biosynthesis, UDP => dTTP (module M00938, partly present)
1. UDP => dUDP. Reaction R02018 (MASE_10125, nrdB), as in step 7 of module M00053.
2. dUDP <=> dUTP. Reaction R02331 (MASE_12850), as in step 8 of module M00053.
3. dUTP => dUMP. Reaction R02100. No gene is listed for this step.
4. dUMP => dTMP. dUMP + 5,10-Methylenetetrahydrofolate <=> Dihydrofolate + dTMP (R02101, EC 2.1.1.45). Catalysed by thymidylate synthase: MASE_02520.
5. dTMP => dTDP. ATP + dTMP <=> ADP + dTDP (R02094, EC 2.7.4.9). Catalysed by dTMP kinase: MASE_07935.
6. dTDP <=> dTTP. ATP + dTDP <=> ADP + dTTP (R02093, EC 2.7.4.6). Catalysed by nucleoside-diphosphate kinase: MASE_12850.

## Further reactions
- Uracil => UMP. UMP + Diphosphate <=> Uracil + 5-Phospho-alpha-D-ribose 1-diphosphate (R00966, EC 2.4.2.9). Catalysed by uracil phosphoribosyltransferase: upp (MASE_13340).
- UMP => Uridine. UMP + H2O <=> Uridine + Orthophosphate (R00963, EC 3.1.3.5). Catalysed by 5'-nucleotidase / UDP-sugar diphosphatase: MASE_02805.
- Uridine => UMP. ATP + Uridine <=> ADP + UMP (R00964, EC 2.7.1.48). Catalysed by uridine kinase: MASE_16280.
- UMP => Uracil. UMP + H2O <=> Uracil + D-Ribose 5-phosphate (R12955, EC 3.2.2.10). Catalysed by pyrimidine/purine-5'-nucleotide nucleosidase: MASE_04365.
- Uridine => UMP. UTP + Uridine <=> UDP + UMP (R00967). Catalysed by uridine kinase: MASE_16280.
- Uridine => UMP. GTP + Uridine <=> GDP + UMP (R00968, EC 2.7.1.48). Catalysed by uridine kinase: MASE_16280.
- Uridine => UMP. ITP + Uridine <=> IDP + UMP (R00970). Catalysed by uridine kinase: MASE_16280.
- Uridine <=> Uracil. Uridine + Orthophosphate <=> Uracil + alpha-D-Ribose 1-phosphate (R01876, EC 2.4.2.2). Catalysed by purine/pyrimidine-nucleoside phosphorylase: MASE_05005.
- Uridine => UMP. dGTP + Uridine <=> dGDP + UMP (R01880). Catalysed by uridine kinase: MASE_16280.
- Uridine => UMP. dTTP + Uridine <=> dTDP + UMP (R02097). Catalysed by uridine kinase: MASE_16280.
- Uridine => UMP. dCTP + Uridine <=> dCDP + UMP (R02327). Catalysed by uridine kinase: MASE_16280.
- Uridine => UMP. dUTP + Uridine <=> dUDP + UMP (R02332). Catalysed by uridine kinase: MASE_16280.
- dUMP => dUDP. ATP + dUMP <=> ADP + dUDP (R02098, EC 2.7.4.9). Catalysed by dTMP kinase: MASE_07935.
- dUMP => Deoxyuridine. dUMP + H2O <=> Deoxyuridine + Orthophosphate (R02102, EC 3.1.3.5, 3.1.3.89). Catalysed by 5'-deoxynucleotidase: MASE_10685; 5'-nucleotidase / UDP-sugar diphosphatase: MASE_02805.
- Deoxyuridine => dUMP. ATP + Deoxyuridine <=> ADP + dUMP (R02099, EC 2.7.1.21). Catalysed by thymidine kinase: MASE_13320.
- dTMP => Thymidine. dTMP + H2O <=> Thymidine + Orthophosphate (R01569, EC 3.1.3.5, 3.1.3.89). Catalysed by 5'-deoxynucleotidase: MASE_10685; 5'-nucleotidase / UDP-sugar diphosphatase: MASE_02805.
- Thymidine => dTMP. ATP + Thymidine <=> ADP + dTMP (R01567, EC 2.7.1.21). Catalysed by thymidine kinase: MASE_13320.
- dTMP => Thymine. dTMP + H2O <=> Thymine + 2-Deoxy-D-ribose 1-phosphate (R12956, EC 3.2.2.10). Catalysed by pyrimidine/purine-5'-nucleotide nucleosidase: MASE_04365.
- Thymidine <=> Thymine + 2-Deoxy-D-ribose 1-phosphate. Thymidine + Orthophosphate <=> Thymine + 2-Deoxy-D-ribose 1-phosphate (R01570, EC 2.4.2.2). Catalysed by purine/pyrimidine-nucleoside phosphorylase: MASE_05005.
- dTTP => dTMP. dTTP + H2O <=> dTMP + Diphosphate (R11323, EC 3.6.1.9, 3.6.1.-). Catalysed by nucleoside triphosphate diphosphatase: MASE_03250; nucleoside triphosphate pyrophosphatase: MASE_01065.
- Ureidoacrylate => Aminoacrylate + Carbamate. Ureidoacrylate + H2O <=> Aminoacrylate + Carbamate (R09980, EC 3.5.1.110). Catalysed by ureidoacrylate peracid hydrolase: MASE_16135.
- UTP => UMP. UTP + H2O <=> UMP + Diphosphate (R00662, EC 3.6.1.9, 3.6.1.-). Catalysed by nucleoside triphosphate diphosphatase: MASE_03250; nucleoside triphosphate pyrophosphatase: MASE_01065; UTP pyrophosphatase: MASE_06165.
- CTP => CMP. CTP + H2O <=> CMP + Diphosphate (R00515, EC 3.6.1.9, 3.6.1.-). Catalysed by nucleoside triphosphate diphosphatase: MASE_03250; nucleoside triphosphate pyrophosphatase: MASE_01065.
- CMP => Cytosine. CMP + H2O <=> Cytosine + D-Ribose 5-phosphate (R00510, EC 3.2.2.10). Catalysed by pyrimidine/purine-5'-nucleotide nucleosidase: MASE_04365.
- Cytosine <=> Cytidine. Cytidine + Orthophosphate <=> Cytosine + alpha-D-Ribose 1-phosphate (R02296, EC 2.4.2.2). Catalysed by purine/pyrimidine-nucleoside phosphorylase: MASE_05005.
- Cytidine => CMP. ATP + Cytidine <=> ADP + CMP (R00513, EC 2.7.1.48). Catalysed by uridine kinase: MASE_16280.
- CMP => Cytidine. CMP + H2O <=> Cytidine + Orthophosphate (R00511, EC 3.1.3.5). Catalysed by 5'-nucleotidase / UDP-sugar diphosphatase: MASE_02805.
- Cytidine => CMP. UTP + Cytidine <=> UDP + CMP (R00516). Catalysed by uridine kinase: MASE_16280.
- CMP <=> CDP. ATP + CMP <=> ADP + CDP (R00512, EC 2.7.4.25). Catalysed by CMP/dCMP kinase: MASE_10100.
- dCMP => Deoxycytidine. dCMP + H2O <=> Deoxycytidine + Orthophosphate (R01664, EC 3.1.3.5, 3.1.3.89). Catalysed by 5'-deoxynucleotidase: MASE_10685; 5'-nucleotidase / UDP-sugar diphosphatase: MASE_02805.
- dCMP <=> dCDP. ATP + dCMP <=> ADP + dCDP (R01665, EC 2.7.4.25). Catalysed by CMP/dCMP kinase: MASE_10100.
- 2'-Deoxy-5-hydroxymethylcytidine-5'-diphosphate => 2'-Deoxy-5-hydroxymethylcytidine-5'-triphosphate. 2'-Deoxy-5-hydroxymethylcytidine-5'-diphosphate + ATP <=> 2'-Deoxy-5-hydroxymethylcytidine-5'-triphosphate + ADP (R00139, EC 2.7.4.6). Catalysed by nucleoside-diphosphate kinase: MASE_12850.
- Deoxycytidine => Deoxyuridine. Deoxycytidine + H2O <=> Deoxyuridine + Ammonia (R02485, EC 3.5.4.5). Catalysed by cytidine deaminase: MASE_08955.
- dCTP => dUTP. dCTP + H2O <=> dUTP + Ammonia (R02325, EC 3.5.4.13). Catalysed by dCTP deaminase: dcd (MASE_11490).
- Cytidine => CMP. GTP + Cytidine <=> GDP + CMP (R00517, EC 2.7.1.48). Catalysed by uridine kinase: MASE_16280.
- Cytidine => CMP. dATP + Cytidine <=> dADP + CMP (R01548). Catalysed by uridine kinase: MASE_16280.
- Cytidine => Uridine. Cytidine + H2O <=> Uridine + Ammonia (R01878, EC 3.5.4.5). Catalysed by cytidine deaminase: MASE_08955.
- Cytidine => CMP. dGTP + Cytidine <=> dGDP + CMP (R02091). Catalysed by uridine kinase: MASE_16280.
- Cytidine => CMP. dCTP + Cytidine <=> dCDP + CMP (R02371). Catalysed by uridine kinase: MASE_16280.
- Cytidine => CMP. dUTP + Cytidine <=> dUDP + CMP (R02372). Catalysed by uridine kinase: MASE_16280.

## Modules complete in this genome
- Pyrimidine ribonucleotide biosynthesis, UMP => UDP/UTP,CDP/CTP (M00052)
- Deoxyribonucleotide biosynthesis, ADP/GDP/CDP/UDP => dATP/dGTP/dCTP/dUTP (M00053)
- Pyrimidine degradation, uracil => 3-hydroxypropanoate (M00939)
